De Novo Triacylglycerol Biosynthesis TG(22:0/i-22:0/14:0) (SMP0036772, PW037674)

Organism: Homo sapiens
Category: Metabolic

Description:
A triglyceride (TG, triacylglycerol, TAG, or triacylglyceride) is an ester derived from glycerol and three fatty acids. Triglycerides are the main constituents of body fat in humans and other animals, as well as vegetable fat. They are also present in the blood to enable the bidirectional transference of adipose fat and blood glucose from the liver, and are a major component of human skin oils. (Wikipedia) De novo biosynthesis of triglycerides is also known as the phosphatidic acid pathway, and it is mainly associated with the liver and adipose tissue. All membrane-localized enzymes are coloured dark green in the image. First, dihydroxyacetone phosphate (or glycerone phosphate) from glycolysis is used by the cytosolic enzyme glycerol-3-phosphate dehydrogenase [NAD(+)] to synthesize sn-glycerol 3-phosphate. Second, the mitochondrial outer membrane enzyme glycerol-3-phosphate acyltransferase esterifies an acyl-group to the sn-1 position of sn-glycerol 3-phosphate to form 1-acyl-sn-glycerol 3-phosphate (lysophosphatidic acid or LPA). The next three steps are localized to the endoplasmic reticulum membrane. The enzyme 1-acyl-sn-glycerol-3-phosphate acyltransferase converts LPA into phosphatidic acid (1,2-diacyl-sn-glycerol 3-phosphate) by esterifying an acyl-group to the sn-2 position of the glycerol backbone. Next, magnesium-dependent phosphatidate phosphatase catalyzes the conversion of phosphatidic acid into diacylglycerol. Last, the enzyme diacylglycerol O-acyltransferase synthesizes triacylglycerol from diacylglycerol and a fatty acyl-CoA.

Reactions and transport:
1. NADH + Dihydroxyacetone phosphate + Hydrogen Ion => NAD + Glycerol 3-phosphate; catalysed by Glycerol-3-phosphate dehydrogenase [NAD(+)], cytoplasmic (GPD1)
2. Docosanoyl-CoA + Glycerol 3-phosphate => Coenzyme A + LPA(22:0/0:0); catalysed by Glycerol-3-phosphate acyltransferase 1, mitochondrial (GPAM)
3. Isodocosanoyl-CoA + LPA(22:0/0:0) => Coenzyme A + PA(22:0/i-22:0); catalysed by 1-acyl-sn-glycerol-3-phosphate acyltransferase alpha (AGPAT1)
4. Water + PA(22:0/i-22:0) => Phosphate + DG(22:0/i-22:0/0:0); catalysed by Phosphatidate phosphatase LPIN1 (LPIN1)
5. Tetradecanoyl-CoA + DG(22:0/i-22:0/0:0) => Coenzyme A + TG(22:0/i-22:0/14:0); catalysed by Diacylglycerol O-acyltransferase 1 (DGAT1)

Linked pathways:
Glycolysis via Dihydroxyacetone phosphate

Proteins:
Glycerol-3-phosphate acyltransferase 1, mitochondrial (GPAM, Q9HCL2); Glycerol-3-phosphate dehydrogenase [NAD(+)], cytoplasmic (GPD1, P21695); 1-acyl-sn-glycerol-3-phosphate acyltransferase alpha (AGPAT1, Q99943); Diacylglycerol O-acyltransferase 1 (DGAT1, O75907); Phosphatidate phosphatase LPIN1 (LPIN1, Q14693)

Metabolites:
Coenzyme A; DG(22:0/i-22:0/0:0); Dihydroxyacetone phosphate; Docosanoyl-CoA; Glycerol 3-phosphate; Hydrogen Ion; Isodocosanoyl-CoA; LPA(22:0/0:0); NAD; NADH; PA(22:0/i-22:0); Phosphate; TG(22:0/i-22:0/14:0); Tetradecanoyl-CoA; Water

References:
PMID 18238778, PMID 21873652, PMID 16214399, PMID 8944226, PMID 24549054, PMID 7772607, PMID 14702039, PMID 17974005